One subsystem of AGORA2 Staphylococcus aureus M1565, a genome-scale metabolic model of Staphylococcus aureus M1565, version 2.01: 190 reactions and 148 genes (part 1 of 2).

- 2-Oxobutanoate [extracellular space] + H+ [extracellular space] ⇌ 2-Oxobutanoate [cytosol] + H+ [cytosol]. 2-Oxobutanoate transport via proton symport, reversible, no gene assigned.
- Acetaldehyde [extracellular space] ⇌ Acetaldehyde [cytosol]. Acetaldehyde Reversible Transport, no gene assigned.
- N-acetyl-D-glucosamine [extracellular space] + Phosphoenolpyruvate [cytosol] → N-acetyl-D-glucosamine 6-phosphate(2-) [cytosol] + Pyruvate [cytosol]. N-Acetyl-D-glucosamine transport via PEP:Pyr PTS (EC 2.7.1.69), encoded by UEQ_RS14080 and (UEQ_RS04355 or UEQ_RS10215) and (UEQ_RS04355 or UEQ_RS10215) and unknown gene.
- N-acetylneuraminate [extracellular space] + ATP [cytosol] + H2O [cytosol] → N-acetylneuraminate [cytosol] + ADP [cytosol] + H+ [cytosol] + phosphate [cytosol]. N-acetylneuraminic acid uptake via ABC transporter, no gene assigned.
- (R)-Acetoin [extracellular space] ⇌ (R)-Acetoin [cytosol]. R acetoin diffusion, no gene assigned.
- Acetate [extracellular space] ⇌ Acetate [cytosol]. acetate transporter, no gene assigned.
- Adenosine [extracellular space] + H+ [extracellular space] ⇌ Adenosine [cytosol] + H+ [cytosol]. Adenosine Transport Cnt3, encoded by UEQ_RS11430.
- 2-Oxoglutarate [extracellular space] + H+ [extracellular space] ⇌ 2-Oxoglutarate [cytosol] + H+ [cytosol]. 2-oxoglutarate reversible transport via symport, encoded by UEQ_RS08885.
- L-alanyl-L-aspartate [extracellular space] + ATP [cytosol] + H2O [cytosol] → ADP [cytosol] + L-alanyl-L-aspartate [cytosol] + H+ [cytosol] + phosphate [cytosol]. L-alanyl-L-aspartate transport via ABC system, encoded by (UEQ_RS13615 or UEQ_RS13635) or (UEQ_RS13645 or UEQ_RS13605) or (UEQ_RS13630 or UEQ_RS13610) or UEQ_RS07770 or (UEQ_RS10075 or UEQ_RS13620 or UEQ_RS13625).
- L-alanyl-L-glutamine [extracellular space] + ATP [cytosol] + H2O [cytosol] → ADP [cytosol] + L-alanyl-L-glutamine [cytosol] + H+ [cytosol] + phosphate [cytosol]. L-alanyl-L-glutamine transport via ABC system, encoded by (UEQ_RS13615 or UEQ_RS13635) or (UEQ_RS13645 or UEQ_RS13605) or (UEQ_RS13630 or UEQ_RS13610) or UEQ_RS07770 or (UEQ_RS10075 or UEQ_RS13620 or UEQ_RS13625).
- L-alanyl-L-glutamate [extracellular space] + ATP [cytosol] + H2O [cytosol] → ADP [cytosol] + L-alanyl-L-glutamate [cytosol] + H+ [cytosol] + phosphate [cytosol]. L-alanyl-L-glutamate transport via ABC system, encoded by (UEQ_RS13635 or UEQ_RS13615) or (UEQ_RS13645 or UEQ_RS13605) or (UEQ_RS13630 or UEQ_RS13610) or UEQ_RS07770 or (UEQ_RS13620 or UEQ_RS10075 or UEQ_RS13625).
- L-alanylglycine [extracellular space] + ATP [cytosol] + H2O [cytosol] → ADP [cytosol] + L-alanylglycine [cytosol] + H+ [cytosol] + phosphate [cytosol]. L-alanylglycine transport via ABC system, encoded by (UEQ_RS13635 or UEQ_RS13615) or (UEQ_RS13645 or UEQ_RS13605) or (UEQ_RS13630 or UEQ_RS13610) or UEQ_RS07770 or (UEQ_RS13620 or UEQ_RS10075 or UEQ_RS13625).
- L-alanyl-L-histidine [extracellular space] + ATP [cytosol] + H2O [cytosol] → ADP [cytosol] + L-alanyl-L-histidine [cytosol] + H+ [cytosol] + phosphate [cytosol]. L-alanyl-L-histidine transport via ABC system, encoded by (UEQ_RS13635 or UEQ_RS13615) or (UEQ_RS13605 or UEQ_RS13645) or (UEQ_RS13630 or UEQ_RS13610) or UEQ_RS07770 or (UEQ_RS10075 or UEQ_RS13620 or UEQ_RS13625).
- L-alanyl-L-leucine [extracellular space] + ATP [cytosol] + H2O [cytosol] → ADP [cytosol] + L-alanyl-L-leucine [cytosol] + H+ [cytosol] + phosphate [cytosol]. L-alanyl-L-leucine transport via ABC system, encoded by (UEQ_RS13635 or UEQ_RS13615) or (UEQ_RS13605 or UEQ_RS13645) or (UEQ_RS13610 or UEQ_RS13630) or UEQ_RS07770 or (UEQ_RS13625 or UEQ_RS10075 or UEQ_RS13620).
- L-alanine [extracellular space] ⇌ L-alanine [cytosol]. Transport of Alanine via Pat4, encoded by 1158505.3.39.peg or 1158505.3.684.peg.
- L-alanyl-L-threonine [extracellular space] + ATP [cytosol] + H2O [cytosol] → ADP [cytosol] + L-alanyl-L-threonine [cytosol] + H+ [cytosol] + phosphate [cytosol]. L-alanyl-L-threonine transport via ABC system, encoded by (UEQ_RS13635 or UEQ_RS13615) or (UEQ_RS13645 or UEQ_RS13605) or (UEQ_RS13630 or UEQ_RS13610) or UEQ_RS07770 or (UEQ_RS13620 or UEQ_RS10075 or UEQ_RS13625).
- L-alanine [extracellular space] + H+ [extracellular space] → L-alanine [cytosol] + H+ [cytosol]. L-alanine transport in via proton symport, encoded by UEQ_RS15625.
- L-alanine [extracellular space] + Sodium [extracellular space] → L-alanine [cytosol] + Sodium [cytosol]. Alanine-Sodium Symporter, encoded by UEQ_RS13730.
- Arbutin [extracellular space] + Phosphoenolpyruvate [cytosol] → Arbutin 6-phosphate [cytosol] + Pyruvate [cytosol]. arbutin transport via PEP:Pyr PTS, encoded by unknown genes and UEQ_RS14080 and unknown gene.
- L-arabinose [extracellular space] + ATP [cytosol] + H2O [cytosol] → ADP [cytosol] + L-arabinose [cytosol] + H+ [cytosol] + phosphate [cytosol]. L-arabinose transport via ABC system (EC 3.6.3.17), encoded by UEQ_RS09960.
- L-arginine [extracellular space] + ATP [cytosol] + H2O [cytosol] → ADP [cytosol] + L-arginine [cytosol] + H+ [cytosol] + phosphate [cytosol]. L-arginine transport via ABC system (EC 3.6.3.21), encoded by 1158505.3.196_30.peg.
- L-arginine [extracellular space] + Ornithine [cytosol] ⇌ L-arginine [cytosol] + Ornithine [extracellular space]. Y+Lat2 Utilized Transport, encoded by 1158505.3.1012.peg or 1158505.3.2093.peg or 1158505.3.875.peg.
- Arsenobetaine [extracellular space] + ATP [cytosol] + H2O [cytosol] → ADP [cytosol] + Arsenobetaine [cytosol] + H+ [cytosol] + phosphate [cytosol]. arsenobetaine transport in via ABC system, encoded by unknown gene and UEQ_RS12410 and unknown gene.
- Arsenobetaine [extracellular space] + H+ [extracellular space] ⇌ Arsenobetaine [cytosol] + H+ [cytosol]. arsenobetaine transport in via proton symport, encoded by UEQ_RS15590 or UEQ_RS06410.
- arsenite [extracellular space] ⇌ arsenite [cytosol]. arsenite transport via diffusion, encoded by UEQ_RS04580.
- arsenate [extracellular space] ⇌ arsenate [cytosol]. Arsenate transport via permease, encoded by UEQ_RS04580.
- L-aspartate [extracellular space] + H+ [extracellular space] ⇌ L-aspartate [cytosol] + H+ [cytosol]. L-aspartate reversible transport via proton symport, encoded by UEQ_RS07360.
- ATP [cytosol] + Biotin [extracellular space] + H2O [cytosol] → ADP [cytosol] + Biotin [cytosol] + H+ [cytosol] + phosphate [cytosol]. Biotin transport via ABC system, no gene assigned.
- Benzamide [extracellular space] + H+ [extracellular space] ⇌ Benzamide [cytosol] + H+ [cytosol]. Benzamide transport via proton symport, no gene assigned.
- benzoate [cytosol] → benzoate [extracellular space]. beta-glucuronidase reaction product export Benzoate, no gene assigned.
- calcium(2+) [extracellular space] + H+ [cytosol] → calcium(2+) [cytosol] + H+ [extracellular space]. Calcium transport via proton antiport, irreversible, no gene assigned.
- ATP [cytosol] + Cadmium [cytosol] + H2O [cytosol] → ADP [cytosol] + Cadmium [extracellular space] + H+ [cytosol] + phosphate [cytosol]. cadmium transport out via ABC system (EC 3.6.3.3, 3.6.3.46), encoded by UEQ_RS08210.
- ATP [cytosol] + L-cysteinylglycine [extracellular space] + H2O [cytosol] → ADP [cytosol] + L-cysteinylglycine [cytosol] + H+ [cytosol] + phosphate [cytosol]. L-cysteinylglycine transport via ABC system, encoded by (UEQ_RS13635 or UEQ_RS13615) or (UEQ_RS13645 or UEQ_RS13605) or (UEQ_RS13610 or UEQ_RS13630) or UEQ_RS07770 or (UEQ_RS13620 or UEQ_RS10075 or UEQ_RS13625).
- ATP [cytosol] + Choline [extracellular space] + H2O [cytosol] → ADP [cytosol] + Choline [cytosol] + H+ [cytosol] + phosphate [cytosol]. choline transport via ABC system, encoded by (UEQ_RS07675 and UEQ_RS07670 and UEQ_RS07680 and UEQ_RS07665) or UEQ_RS12415.
- Choline [extracellular space] + H+ [extracellular space] ⇌ Choline [cytosol] + H+ [cytosol]. choline transport via proton symport, reversible, encoded by UEQ_RS08490.
- ATP [cytosol] + Choline sulfate [extracellular space] + H2O [cytosol] → ADP [cytosol] + Choline sulfate [cytosol] + H+ [cytosol] + phosphate [cytosol]. Choline ABC transport, encoded by UEQ_RS07670 and UEQ_RS07675 and UEQ_RS07665 and UEQ_RS07680.
- CO2 [extracellular space] ⇌ CO2 [cytosol]. CO2 Transporter via Diffusion, no gene assigned.
- Co2+ [cytosol] ⇌ Co2+ [extracellular space]. cobalt transport in/out via permease (no H+), encoded by UEQ_RS07330 or UEQ_RS07180.
- ATP [cytosol] + L-Carnitine [extracellular space] + H2O [cytosol] → ADP [cytosol] + L-Carnitine [cytosol] + H+ [cytosol] + phosphate [cytosol]. L-carnitine transport via ABC system, encoded by UEQ_RS07680 and UEQ_RS07665 and UEQ_RS07670 and UEQ_RS07675.
- ATP [cytosol] + crotonobetaine [extracellular space] + H2O [cytosol] → ADP [cytosol] + crotonobetaine [cytosol] + H+ [cytosol] + phosphate [cytosol]. Crotono-betaine ABC transport, encoded by unknown genes and UEQ_RS12410.
- ATP [cytosol] + L-cysteine [extracellular space] + H2O [cytosol] → ADP [cytosol] + L-cysteine [cytosol] + H+ [cytosol] + phosphate [cytosol]. L-cysteine transport via ABC system (EC 3.6.3.21), encoded by UEQ_RS07510.
- Cytidine [extracellular space] + H+ [extracellular space] → Cytidine [cytosol] + H+ [cytosol]. cytidine transport in via proton symport, encoded by UEQ_RS11430.
- Cytidine [extracellular space] + Sodium [extracellular space] → Cytidine [cytosol] + Sodium [cytosol]. Cytidine Transport in via Sodium Symport, encoded by UEQ_RS10440.
- Diacetyl [cytosol] + H+ [extracellular space] → Diacetyl [extracellular space] + H+ [cytosol]. diacetyl transport out via proton antiport, no gene assigned.
- 2-deoxyadenosine [extracellular space] + H+ [extracellular space] ⇌ 2-deoxyadenosine [cytosol] + H+ [cytosol]. deoxyadenosine transport in via proton symport reversible, encoded by UEQ_RS11430 and unknown gene.
- D-alanine [extracellular space] + H+ [extracellular space] ⇌ D-alanine [cytosol] + H+ [cytosol]. D-Alanine Transport via Proton Symport, encoded by (UEQ_RS07630 or UEQ_RS04210) or UEQ_RS15625 or ((UEQ_RS07630 or UEQ_RS04210) and unknown gene).
- Deoxycytidine [extracellular space] + H+ [extracellular space] ⇌ Deoxycytidine [cytosol] + H+ [cytosol]. deoxycytidine transport in via proton symport reversible, encoded by UEQ_RS11430.
- ATP [cytosol] + Gemcitabine [extracellular space] + H2O [cytosol] → ADP [cytosol] + Gemcitabine [cytosol] + H+ [cytosol] + phosphate [cytosol]. Gemcitabine (2,2-difluorodeoxycytidine) Purine nucleoside ABC transporter, no gene assigned.
- 2,2-Difluorodeoxyuridine [cytosol] → 2,2-Difluorodeoxyuridine [extracellular space]. 2,2-Difluorodeoxyuridine export, no gene assigned.
- Deoxyguanosine [extracellular space] + H+ [extracellular space] → Deoxyguanosine [cytosol] + H+ [cytosol]. deoxyguanosine transport in via proton symport, encoded by UEQ_RS11430.
- Deoxyinosine [extracellular space] + H+ [extracellular space] → Deoxyinosine [cytosol] + H+ [cytosol]. deoxyinosine transport in via proton symport, encoded by UEQ_RS11430.
- ATP [cytosol] + 2-deoxy-D-ribose [extracellular space] + H2O [cytosol] → ADP [cytosol] + 2-deoxy-D-ribose [cytosol] + H+ [cytosol] + phosphate [cytosol]. Deoxyribose transport via ABC system, encoded by unknown gene and UEQ_RS10235 and unknown genes.
- H+ [extracellular space] + D-serine [extracellular space] ⇌ H+ [cytosol] + D-serine [cytosol]. d_Serine transport via proton symport, encoded by UEQ_RS04210 or UEQ_RS07630.
- Deoxyuridine [extracellular space] + H+ [extracellular space] → Deoxyuridine [cytosol] + H+ [cytosol]. deoxyuridine transport in via proton symport, encoded by UEQ_RS11430.
- H+ [extracellular space] + D-lactate [extracellular space] ⇌ H+ [cytosol] + D-lactate [cytosol]. D-Lactate Transport via Proton Symport, no gene assigned.
- Ethanol [extracellular space] + H+ [extracellular space] ⇌ Ethanol [cytosol] + H+ [cytosol]. ethanol reversible transport via proton symport, no gene assigned.
- L-Fucose 1-phosphate [extracellular space] + 2 phosphate [cytosol] ⇌ L-Fucose 1-phosphate [cytosol] + 2 phosphate [extracellular space]. Fucose 1-phosphate transport via phosphate antiport, encoded by UEQ_RS10000.
- ATP [cytosol] + Fe2+ [extracellular space] + H2O [cytosol] → ADP [cytosol] + Fe2+ [cytosol] + H+ [cytosol] + phosphate [cytosol]. iron (II) transport via ABC system, encoded by UEQ_RS08335 or UEQ_RS08175.
- ATP [cytosol] + Fe3+ [extracellular space] + H2O [cytosol] → ADP [cytosol] + Fe3+ [cytosol] + H+ [cytosol] + phosphate [cytosol]. iron (III) transport via ABC system (EC 3.6.3.30), no gene assigned.
- Fe3+ [extracellular space] → Fe3+ [cytosol]. iron III transport, encoded by UEQ_RS10590 and UEQ_RS10585.
- ATP [cytosol] + Ferrichrome [extracellular space] + H2O [cytosol] → ADP [cytosol] + Ferrichrome [cytosol] + H+ [cytosol] + phosphate [cytosol]. Ferrichrome transport via ABC module, encoded by ((UEQ_RS12470 or UEQ_RS12465) and UEQ_RS12475 and UEQ_RS12480) or unknown genes and UEQ_RS12050 and unknown gene) or (UEQ_RS06365 and UEQ_RS06360) or (UEQ_RS06370 or UEQ_RS13850 or UEQ_RS09475).
- ATP [cytosol] + 2 Citrate [extracellular space] + Fe3+ [extracellular space] + H2O [cytosol] → ADP [cytosol] + 2 Citrate [cytosol] + Fe3+ [cytosol] + H+ [cytosol] + phosphate [cytosol]. iron (III) dicitrate transport via ABC system, encoded by UEQ_RS11870.
- ATP [cytosol] + Folate [cytosol] + H2O [cytosol] → ADP [cytosol] + Folate [extracellular space] + H+ [cytosol] + phosphate [cytosol]. Folate Transport by ABCa11, encoded by 1158505.3.469_27.peg or 1158505.3.470_27.peg.
- Formate [extracellular space] + H+ [extracellular space] ⇌ Formate [cytosol] + H+ [cytosol]. formate transport in via proton symport, encoded by UEQ_RS10405 or UEQ_RS07455.
- D-Fructose [extracellular space] + Phosphoenolpyruvate [cytosol] → D-Fructose 1-phosphate [cytosol] + Pyruvate [cytosol]. D-fructose transport via PEP:Pyr PTS, encoded by UEQ_RS12305 and unknown gene and UEQ_RS12305 and UEQ_RS12305 and UEQ_RS14080.
- D-Glucose 6-phosphate [extracellular space] + 2 phosphate [cytosol] → D-Glucose 6-phosphate [cytosol] + 2 phosphate [extracellular space]. Glucose-6-phosphate transport via phosphate antiport, encoded by UEQ_RS10000.
- galactitol [extracellular space] + Phosphoenolpyruvate [cytosol] → Galactitol 1-phosphate [cytosol] + Pyruvate [cytosol]. Galactitol transport via PEP:Pyr PTS, encoded by UEQ_RS10115 and unknown gene and UEQ_RS10120 and UEQ_RS14080 and UEQ_RS10125.
- ATP [cytosol] + D-Galactose [extracellular space] + H2O [cytosol] → ADP [cytosol] + D-Galactose [cytosol] + H+ [cytosol] + phosphate [cytosol]. D-galactose transport via ABC system (EC 3.6.3.17), no gene assigned.
- D-Glucosamine [extracellular space] + Phosphoenolpyruvate [cytosol] → D-Glucosamine 6-phosphate [cytosol] + Pyruvate [cytosol]. D-glucosamine transport via PEP:Pyr PTS, encoded by UEQ_RS14080 and unknown gene.
- ATP [cytosol] + gamma-butyrobetaine [extracellular space] + H2O [cytosol] → ADP [cytosol] + gamma-butyrobetaine [cytosol] + H+ [cytosol] + phosphate [cytosol]. gbbtn[c] ABC transport, encoded by unknown gene and UEQ_RS12410 and unknown gene.
- D-gluconate [extracellular space] + H+ [extracellular space] ⇌ D-gluconate [cytosol] + H+ [cytosol]. D-gluconate transport via proton symport, reversible, encoded by UEQ_RS07945.
- ATP [cytosol] + D-glucose [extracellular space] + H2O [cytosol] → ADP [cytosol] + D-glucose [cytosol] + H+ [cytosol] + phosphate [cytosol]. D-glucose transport via ABC system (EC 3.6.3.17), encoded by UEQ_RS09960.
- D-glucose [extracellular space] + Phosphoenolpyruvate [cytosol] → D-Glucose 6-phosphate [cytosol] + Pyruvate [cytosol]. D-glucose transport via PEP:Pyr PTS, encoded by ((UEQ_RS09840 or UEQ_RS15945 or UEQ_RS08115) and (UEQ_RS09840 or UEQ_RS08115) and (UEQ_RS09840 or UEQ_RS08115)) or ((UEQ_RS08115 or UEQ_RS09840) and unknown gene and (UEQ_RS09840 or UEQ_RS15945 or UEQ_RS08115) and (UEQ_RS08115 or UEQ_RS09840) and UEQ_RS14080) or (UEQ_RS10100 and UEQ_RS10100).
- ATP [cytosol] + L-glutamine [extracellular space] + H2O [cytosol] → ADP [cytosol] + L-glutamine [cytosol] + H+ [cytosol] + phosphate [cytosol]. L-glutamine transport via ABC system (EC 3.6.3.21), encoded by 1158505.3.195_24.peg.
- ATP [cytosol] + L-glutamate [extracellular space] + H2O [cytosol] → ADP [cytosol] + L-glutamate [cytosol] + H+ [cytosol] + phosphate [cytosol]. L-glutamate transport via ABC system (EC 3.6.3.21), encoded by UEQ_RS05025.
- L-glutamate [extracellular space] + H+ [extracellular space] ⇌ L-glutamate [cytosol] + H+ [cytosol]. L-glutamate transport via proton symport, reversible, encoded by UEQ_RS07360.
- ATP [cytosol] + Glycyl-L-asparagine [extracellular space] + H2O [cytosol] → ADP [cytosol] + Glycyl-L-asparagine [cytosol] + H+ [cytosol] + phosphate [cytosol]. Glycyl-L-asparagine transport via ABC system, encoded by (UEQ_RS13615 or UEQ_RS13635) or (UEQ_RS13645 or UEQ_RS13605) or (UEQ_RS13630 or UEQ_RS13610) or UEQ_RS07770 or (UEQ_RS13620 or UEQ_RS10075 or UEQ_RS13625).
- ATP [cytosol] + Glycyl-L-aspartate [extracellular space] + H2O [cytosol] → ADP [cytosol] + Glycyl-L-aspartate [cytosol] + H+ [cytosol] + phosphate [cytosol]. Glycyl-L-aspartate transport via ABC system, encoded by (UEQ_RS13615 or UEQ_RS13635) or (UEQ_RS13645 or UEQ_RS13605) or (UEQ_RS13630 or UEQ_RS13610) or UEQ_RS07770 or (UEQ_RS13625 or UEQ_RS10075 or UEQ_RS13620).
- ATP [cytosol] + glycine betaine [extracellular space] + H2O [cytosol] → ADP [cytosol] + glycine betaine [cytosol] + H+ [cytosol] + phosphate [cytosol]. Glycine betaine transport via ABC system, encoded by (unknown gene and UEQ_RS12410 and unknown gene) or UEQ_RS12410.
- glycine betaine [extracellular space] + H+ [extracellular space] ⇌ glycine betaine [cytosol] + H+ [cytosol]. Glycine betaine transport via proton symport, reversible, encoded by UEQ_RS15590 or UEQ_RS06410.
- Glycerol 3-phosphate [extracellular space] + H+ [extracellular space] → Glycerol 3-phosphate [cytosol] + H+ [cytosol]. glycerol-3-phosphate transport in via proton symport irreversible, encoded by UEQ_RS10555.
- ATP [cytosol] + Gly-Cys [extracellular space] + H2O [cytosol] → ADP [cytosol] + Gly-Cys [cytosol] + H+ [cytosol] + phosphate [cytosol]. Gly-Cys ABC transporter, encoded by (UEQ_RS13615 or UEQ_RS13635) or (UEQ_RS13645 or UEQ_RS13605) or (UEQ_RS13630 or UEQ_RS13610) or UEQ_RS07770 or (UEQ_RS13625 or UEQ_RS10075 or UEQ_RS13620).
- Glycerol [cytosol] ⇌ Glycerol [extracellular space]. Glycerol Transport via Channel, encoded by UEQ_RS15335.
- ATP [cytosol] + Glycyl-L-glutamine [extracellular space] + H2O [cytosol] → ADP [cytosol] + Glycyl-L-glutamine [cytosol] + H+ [cytosol] + phosphate [cytosol]. Glycyl-L-glutamine transport via ABC system, encoded by (UEQ_RS13635 or UEQ_RS13615) or (UEQ_RS13605 or UEQ_RS13645) or (UEQ_RS13610 or UEQ_RS13630) or UEQ_RS07770 or (UEQ_RS10075 or UEQ_RS13620 or UEQ_RS13625).
- ATP [cytosol] + Glycyl-L-glutamate [extracellular space] + H2O [cytosol] → ADP [cytosol] + Glycyl-L-glutamate [cytosol] + H+ [cytosol] + phosphate [cytosol]. Glycyl-L-glutamate transport via ABC system, encoded by (UEQ_RS13615 or UEQ_RS13635) or (UEQ_RS13645 or UEQ_RS13605) or (UEQ_RS13630 or UEQ_RS13610) or UEQ_RS07770 or (UEQ_RS13625 or UEQ_RS13620 or UEQ_RS10075).
- Glycylleucine [extracellular space] + H+ [extracellular space] → Glycylleucine [cytosol] + H+ [cytosol]. Transport of Glycylleucine by the Apical Pept1 Amino Acid Transporters, encoded by (UEQ_RS13615 or UEQ_RS13635) or (UEQ_RS13645 or UEQ_RS13605) or (UEQ_RS13610 or UEQ_RS13630) or UEQ_RS07770 or (UEQ_RS10075 or UEQ_RS13620 or UEQ_RS13625).
- ATP [cytosol] + Glycyl-L-methionine [extracellular space] + H2O [cytosol] → ADP [cytosol] + Glycyl-L-methionine [cytosol] + H+ [cytosol] + phosphate [cytosol]. Glycyl-L-methionine transport via ABC system, encoded by (UEQ_RS13615 or UEQ_RS13635) or (UEQ_RS13605 or UEQ_RS13645) or (UEQ_RS13610 or UEQ_RS13630) or UEQ_RS07770 or (UEQ_RS13625 or UEQ_RS10075 or UEQ_RS13620).
- ATP [cytosol] + Glycylphenylalanine [extracellular space] + H2O [cytosol] → ADP [cytosol] + Glycylphenylalanine [cytosol] + H+ [cytosol] + phosphate [cytosol]. Glycyl-L-phenylalanine transport via ABC system, encoded by (UEQ_RS13635 or UEQ_RS13615) or (UEQ_RS13605 or UEQ_RS13645) or (UEQ_RS13610 or UEQ_RS13630) or UEQ_RS07770 or (UEQ_RS10075 or UEQ_RS13620 or UEQ_RS13625).

Subsystem: Transport, extracellular